585528.6 (emmamglass/bacterialvaginosis_interactions): Purine metabolism
Organism: Gardnerella vaginalis ATCC 14018 = JCM 11026
58 reactions and 46 genes.
The model file names no subsystems; reactions are grouped by the subsystem or pathway that their identifiers have in BiGG, VMH, KEGG or MetaCyc, so a group may be only a fragment of its pathway.
Gene identifiers with a prefix, such as aba:Acid345_2395, appear to be sequence matches in KEGG and can belong to other species.

1. Adenylate Cyclase, Nucleus, EC 4.6.1.1
   ATP -> cAMP + PPi + H+  (cytosol)
   Genes: aba:Acid345_2395 or arp:NIES39_A07050 or ter:Tery_3412 or teh:GKE56_07695

2. Guanylate Cyclase, Nucleus, EC 4.6.1.1, 4.6.1.2
   GTP -> cGMP + PPi + H+  (cytosol)
   Genes: aba:Acid345_2395 or arp:NIES39_A07050 or ter:Tery_3412 or teh:GKE56_07695

3. 5'-Nucleotidase, EC 3.1.3.5
   H2O + AMP -> Adenosine + Phosphate  (cytosol)
   Genes: bih:BIP78_1623

4. N-Ribosyladenine Ribohydrolase, EC 3.2.2.1, 3.2.2.7
   H2O + Adenosine <-> Adenine + beta-D-Ribofuranose  (cytosol)
   Genes: gvh:HMPREF9231_1032 or gvg:HMPREF0421_20900 or gvg:HMPREF0421_21146

5. ADENPRIBOSYLTRAN-RXN, EC 2.4.2.7, 2.4.2.8
   Adenine + PRPP -> PPi + AMP + H+  (cytosol)
   Genes: syf:Synpcc7942_2454 or gvg:HMPREF0421_20441 or gvg:HMPREF0421_20854

6. Amp Phosphoribohydrolase, EC 3.2.2.4
   H2O + AMP <-> alpha-D-Ribose 5-phosphate + Adenine  (cytosol)
   Genes: prag:EKN56_03970

7. Inosinase, EC 3.2.2.1, 3.2.2.2
   H2O + Inosine <-> HYXN + beta-D-Ribofuranose  (cytosol)
   Genes: gvh:HMPREF9231_1032 or gvg:HMPREF0421_20900 or gvg:HMPREF0421_21146

8. Hypoxanthine Phosphoribosyltransferase, EC 2.4.2.8
   HYXN + PRPP -> PPi + H+ + IMP  (cytosol)
   Genes: gvg:HMPREF0421_20441

9. 5'-AMP nucleotidase, EC 3.1.3.5, 3.1.3.99
   H2O + IMP <-> Inosine + Phosphate  (cytosol)
   Genes: bih:BIP78_1623

10. ADENYLOSUCCINATE-SYNTHASE-RXN, EC 6.3.4.4
   GTP + L-Aspartate + IMP -> Adenylosuccinate + Phosphate + GDP + 2 H+  (cytosol)
   Genes: gvh:HMPREF9231_1337

11. 6-N-(1,2-dicarboxyethyl)AMP AMP-lyase, EC 4.3.2.2
   Adenylosuccinate <-> AMP + Fumarate  (cytosol)
   Genes: gvg:HMPREF0421_20644

12. 6-N-(1,2-Dicarboxyethyl)Amp Amp-Lyase, EC 4.3.2.2
   SAICAR <-> Fumarate + AICAR  (cytosol)
   Genes: gvg:HMPREF0421_20644

13. 10-Formyltetrahydrofolate:5'-phosphoribosyl-5-amino-4-, EC 2.1.2.3
   10-Formyltetrahydrofolate + AICAR <-> Tetrahydrofolate + FAICAR  (cytosol)
   Genes: gvg:HMPREF0421_20852

14. Phosphoribosylglycinamide Formyltransferase, EC 2.1.2.2
   10-Formyltetrahydrofolate + GAR <-> H+ + Tetrahydrofolate + N-Formyl-GAR  (cytosol)
   Genes: gvg:HMPREF0421_20872

15. Phosphoribosylformylglycinamidine Synthase, EC 6.3.5.3
   N-Formyl-GAR + H2O + ATP + L-Glutamine -> 5'-Phosphoribosylformylglycinamidine + ADP + Phosphate + L-Glutamate + H+  (cytosol)
   Genes: gvg:HMPREF0421_20874

16. Phosphoribosylformylglycinamidine Cyclo-Ligase, EC 6.3.3.1
   ATP + 5'-Phosphoribosylformylglycinamidine <-> ADP + Phosphate + H+ + AIR  (cytosol)
   Genes: gvh:HMPREF9231_0692 or clt:CM240_2724

17. 5-Amino-1-(5-Phospho-D-Ribosyl)Imidazole:Carbon-Dioxide Ligase (Adp-Forming), EC 6.3.4.18
   H2CO3 + AIR + ATP -> 5-phosphoribosyl-5-carboxyaminoimidazole + Phosphate + ADP + 2 H+  (cytosol)
   Genes: gvg:HMPREF0421_20882

18. IMP 1,2-hydrolase (decyclizing), EC 2.1.2.3, 3.5.4.10
   FAICAR -> IMP + H2O  (cytosol)
   Genes: gvg:HMPREF0421_20852

19. IMP dehydrogenase, EC 1.1.1.205
   H2O + NAD + IMP <-> NADH + H+ + XMP  (cytosol)
   Genes: gvg:HMPREF0421_20943 or gvg:HMPREF0421_20803

20. Xanthosine 5'-Phosphate Phosphohydrolase, EC 3.1.3.5
   XMP + H2O -> Xanthosine + Phosphate  (cytosol)
   Genes: bih:BIP78_1623

21. RXN0-363, EC 3.2.2.1, 3.2.2.8
   H2O + Xanthosine <-> D-Ribose + XAN  (cytosol)
   Genes: gvh:HMPREF9231_1032 or gvg:HMPREF0421_20900 or gvg:HMPREF0421_21146

22. Xmp:Pyrophosphate Phosphoribosyltransferase, EC 2.4.2.22, 2.4.2.8
   XAN + PRPP -> PPi + H+ + XMP  (cytosol)
   Genes: gvg:HMPREF0421_20441 or gvh:HMPREF9231_0433

23. Gmp Synthetase, EC 6.3.4.1, 6.3.5.2
   ATP + NH3 + XMP -> PPi + AMP + 3 H+ + GMP  (cytosol)
   Genes: gvg:HMPREF0421_20578

24. 5'-AMP nucleotidase, EC 3.1.3.5
   GMP + H2O <-> Guanosine + Phosphate  (cytosol)
   Genes: bih:BIP78_1623

25. Guanosine ribohydrolase, EC 3.2.2.1
   H2O + Guanosine <-> Guanine + beta-D-Ribofuranose  (cytosol)
   Genes: gvh:HMPREF9231_1032 or gvg:HMPREF0421_20900 or gvg:HMPREF0421_21146

26. Diphosphate 5-Phospho-Alpha-D-Ribosyltransferase, EC 2.4.2.22, 2.4.2.7, 2.4.2.8
   Guanine + PRPP -> PPi + H+ + GMP  (cytosol)
   Genes: syf:Synpcc7942_2454 or gvg:HMPREF0421_20441 or gvg:HMPREF0421_20854 or gvh:HMPREF9231_0433

27. Guanylate Kinase, EC 2.7.4.8
   ATP + H+ + GMP <-> ADP + GDP  (cytosol)
   Genes: gvg:HMPREF0421_20760

28. GMP synthase, EC 6.3.5.2
   H2O + ATP + L-Glutamine + XMP -> PPi + AMP + L-Glutamate + 3 H+ + GMP  (cytosol)
   Genes: gvg:HMPREF0421_20578

29. 2'-Deoxyadenosine 5'-monophosphate phosphohydrolase, EC 3.1.3.5
   dAMP + H2O -> Deoxyadenosine + Phosphate  (cytosol)
   Genes: bih:BIP78_1623

30. Phosphoribosylaminoimidazole-Succinocarboxamide Synthetase, EC 6.3.2.6
   L-Aspartate + 5'-Phosphoribosyl-4-carboxy-5-aminoimidazole + ATP -> SAICAR + ADP + Phosphate + 2 H+  (cytosol)
   Genes: gvg:HMPREF0421_20873

31. 2'-Deoxyguanosine 5'-diphosphate:oxidized-thioredoxin, EC 1.17.4.1
   GDP + trdrd <-> dGDP + H2O + trdox  (cytosol)
   Genes: gvg:HMPREF0421_21333 or gvg:HMPREF0421_21332

32. Dgmp Phosphotransferase, EC 2.7.4.12, 2.7.4.8
   ATP + H+ + dGMP <-> ADP + dGDP  (cytosol)
   Genes: gvg:HMPREF0421_20760

33. 2'-Deoxyadenosine 5'-diphosphate:oxidized-thioredoxin, EC 1.17.4.1
   ADP + trdrd <-> dADP + H2O + trdox  (cytosol)
   Genes: gvg:HMPREF0421_21333 or gvg:HMPREF0421_21332

34. Atp:Damp Phosphotransferase, EC 2.7.4.11, 2.7.4.3
   ATP + H+ + dAMP <-> ADP + dADP  (cytosol)
   Genes: gvg:HMPREF0421_21262

35. 1-(5'-Phosphoribosyl)-5-Amino-4-Imidazolecarboxamide:Pyrophosphate Phosphoribosyltransferase, EC 2.4.2.7
   5-Amino-4-imidazolecarboxyamide + PRPP -> AICAR + PPi + H+  (cytosol)
   Genes: syf:Synpcc7942_2454 or gvg:HMPREF0421_20854

36. 2'-Deoxyinosine-5'-triphosphate pyrophosphohydrolase, EC 3.6.1.-, 3.6.1.19
   dITP + H2O -> dIMP + PPi + 2 H+  (cytosol)
   Genes: cst:CLOST_0588 or hadh:FRZ61_49710 or gvg:HMPREF0421_20398

37. GTP diphosphohydrolase (diphosphate-forming), EC 3.6.1.19, 3.6.1.8
   H2O + GTP -> PPi + 2 H+ + GMP  (cytosol)
   Genes: cst:CLOST_0588 or hadh:FRZ61_49710 or gvg:HMPREF0421_20398

38. 2'-Deoxyguanosine 5'-triphosphate diphosphohydrolase, EC 3.6.1.-, 3.6.1.19
   dGTP + H2O -> PPi + 2 H+ + dGMP  (cytosol)
   Genes: cst:CLOST_0588 or hadh:FRZ61_49710 or gvg:HMPREF0421_20398

39. 2'-Deoxyguanosine 5'-monophosphate phosphohydrolase, EC 3.1.3.5
   dGMP + H2O -> Deoxyguanosine + Phosphate  (cytosol)
   Genes: bih:BIP78_1623

40. dGTP triphosphohydrolase, EC 3.1.5.1
   H2O + dGTP <-> Triphosphate + Deoxyguanosine + H+  (cytosol)
   Genes: gvg:HMPREF0421_20910

41. Inosine 5'-triphosphate pyrophosphohydrolase, EC 3.6.1.-, 3.6.1.19, 3.6.1.8
   ITP + H2O -> PPi + 2 H+ + IMP  (cytosol)
   Genes: cst:CLOST_0588 or hadh:FRZ61_49710 or gvg:HMPREF0421_20398

42. Adp-Ribose Pyrophosphatase, EC 3.6.1.-, 3.6.1.13, 3.6.1.21
   ADPribose + H2O -> AMP + 2 H+ + ribose-5-phosphate  (cytosol)
   Genes: abf:AMK58_07700

43. Glutamine Ribosylpyrophosphate 5-Phosphate Amidotransferase, EC 2.4.2.14
   H2O + L-Glutamine + PRPP -> 5-Phosphoribosylamine + PPi + L-Glutamate + H+  (cytosol)
   Genes: gvg:HMPREF0421_20875

44. Phosphoribosylglycinamide Synthetase, EC 6.3.4.13
   ATP + Glycine + 5-Phosphoribosylamine -> ADP + Phosphate + H+ + GAR  (cytosol)
   Genes: gvg:HMPREF0421_20877

45. Adenylokinase, EC 2.7.4.3
   ATP + AMP + H+ <-> 2 ADP  (cytosol)
   Genes: gvg:HMPREF0421_21262

46. Gtp Diphosphokinase, EC 2.7.6.5
   ATP + GTP <-> AMP + 2 H+ + Guanosine 5'-triphosphate,3'-diphosphate  (cytosol)
   Genes: gvg:HMPREF0421_20625 or gvg:HMPREF0421_21112

47. Guanosine-5'-Triphosphate,3'-Diphosphate Pyrophosphatase, EC 3.6.1.11, 3.6.1.40
   Guanosine 5'-triphosphate,3'-diphosphate + H2O -> Guanosine 3',5'-bis(diphosphate) + Phosphate + H+  (cytosol)
   Genes: gvg:HMPREF0421_20721

48. Guanosine-3',5'-bis(diphosphate) 3'-pyrophosphohydrolase, EC 3.1.7.2
   H2O + Guanosine 3',5'-bis(diphosphate) -> PPi + GDP  (cytosol)
   Genes: gvg:HMPREF0421_20625

49. 3.6.4.9-RXN, EC 3.6.1.15, 3.6.1.3, 3.6.1.5
   H2O + ATP -> ADP + Phosphate + H+  (cytosol)
   Genes: cben:EG339_12470 or cmq:B840_02390

50. Sulfate Adenylyltransferase, EC 2.7.7.4
   APS + PPi -> ATP + Sulfate  (cytosol)
   Genes: rpe:RPE_1761 or azt:TSH58p_03810

51. Adenylylsulfate Kinase, EC 2.7.1.25
   ATP + APS <-> 3-phosphoadenylylsulfate + ADP + H+  (cytosol)
   Genes: rpe:RPE_1761 or azt:TSH58p_03810

52. APS:ATP adenylyltransferase, EC 2.7.7.53
   ATP + APS -> AppppA + Sulfate + H+  (cytosol)
   Genes: cef:CE0265

53. P1,P4-Bis(5'-Adenosyl)-Tetraphosphate Adenylohydrolase, EC 3.6.1.17, 3.6.1.61
   H2O + AppppA <-> ATP + AMP + H+  (cytosol)
   Genes: pas:Pars_2202

54. ADP:ATP adenylyltransferase, EC 2.7.7.53
   ATP + ADP -> Phosphate + H+ + AppppA  (cytosol)
   Genes: cef:CE0265

55. 5-carboxyamino-1-(5-phospho-D-ribosyl)imidazole carboxymutase, EC 5.4.99.18
   5'-Phosphoribosyl-4-carboxy-5-aminoimidazole -> H+ + 5-phosphoribosyl-5-carboxyaminoimidazole  (cytosol)
   Genes: gvg:HMPREF0421_20883

56. P1,P4-Bis(5'-nucleosyl)-tetraphosphate nucleotidohydrolase, EC 3.6.1.17
   XppppX + H2O -> H+ + XMP + XTP  (cytosol)
   Genes: pas:Pars_2202

57. XTP pyrophosphohydrolase, EC 3.6.1.-, 3.6.1.19, 3.6.1.66
   XTP + H2O -> PPi + 2 H+ + XMP  (cytosol)
   Genes: cst:CLOST_0588 or hadh:FRZ61_49710 or gvg:HMPREF0421_20398

58. Bis(5'-Nucleosyl)-Tetraphosphatase (Asymmetrical), EC 3.6.1.17
   GppppG + H2O -> GTP + H+ + GMP  (cytosol)
   Genes: pas:Pars_2202